SRR9274798.asm1 (Gibbons-Lab/2021_microbiome_course_data): Xenobiotic tolerance
Organism: an organism or community that the file does not name
10 reactions and 1 gene.
The model file names no subsystems; reactions are grouped by the subsystem or pathway that their identifiers have in BiGG, VMH, KEGG or MetaCyc, so a group may be only a fragment of its pathway.

reaction | equation | compartment | EC | gene rule | PMID
TNT nitroreductase 4 Hydroxylamino 2 6 dinitrotoluene | H+ + 2 NADPH + 2 4 6 Trinitrotoluene -> 4 Hydroxylamino 2 6 dinitrotoluene + H2O + 2 NADP+ | cytosol | - | k141_23_15 | -
2 4 6 dinitrotoluene meisenheimer dihydrideTNT derived hydroxylamines condensation | 4 Hydroxylamino 2 6 dinitrotoluene + 2 4 6 trinitrotoluene Meisenheimer dihydride complex -> N N bis 3 5 dinitrotolyl amine + H2O + Nitrite | cytosol | - | none (spontaneous) | -
N N bis 3 5 dinitrotolyl  amine extrusion pump | N N bis 3 5 dinitrotolyl amine [cytosol] + H+ [periplasm] -> N N bis 3 5 dinitrotolyl amine [extracellular space] + H+ [cytosol] | several | - | - | -
TNT nitroreductase 4 Hydroxylamino 2 6 dinitrotoluene | H+ + 2 NADH + 2 4 6 Trinitrotoluene -> 4 Hydroxylamino 2 6 dinitrotoluene + H2O + 2 NAD+ | cytosol | - | k141_23_15 | -
TNT nitroreductase 2 Hydroxylamino 4 6 dinitrotoluene | H+ + 2 NADPH + 2 4 6 Trinitrotoluene -> 2 Hydroxylamino 4 6 dinitrotoluene + H2O + 2 NADP+ | cytosol | - | k141_23_15 | -
2 4 6 dinitrotoluene meisenheimer dihydrideTNT derived hydroxylamines condensation | 2 Hydroxylamino 4 6 dinitrotoluene + 2 4 6 trinitrotoluene Meisenheimer dihydride complex -> N 2 methyl 3 5 dinitrophenyl 4 methyl 3 5 dinitroaniline + H2O + Nitrite | cytosol | - | none (spontaneous) | -
N  2 methyl 3 5 dinitrophenyl  4 methyl 3 5 dinitroaniline extrusion pump | N 2 methyl 3 5 dinitrophenyl 4 methyl 3 5 dinitroaniline [cytosol] + H+ [periplasm] -> N 2 methyl 3 5 dinitrophenyl 4 methyl 3 5 dinitroaniline [extracellular space] + H+ [cytosol] | several | - | - | -
TNT nitroreductase 2 Hydroxylamino 4 6 dinitrotoluene | H+ + 2 NADH + 2 4 6 Trinitrotoluene -> 2 Hydroxylamino 4 6 dinitrotoluene + H2O + 2 NAD+ | cytosol | - | k141_23_15 | -
TNT nitroreductase Meisenheimer monohydride complex forming | H+ + NADPH + 2 2 4 6 Trinitrotoluene -> NADP+ + 2 2 4 6 Trinitrotoluene Meisenheimer monohydride complex | cytosol | - | - | -
TNT nitroreductase Meisenheimer dihydride complex forming | H+ + NADPH + 2 2 4 6 Trinitrotoluene Meisenheimer monohydride complex -> NADP+ + 2 2 4 6 trinitrotoluene Meisenheimer dihydride complex | cytosol | - | - | -